One subsystem of P3_E10 (Mvgnu/glyclact), a genome-scale metabolic model of an organism or community that the file does not name: 159 reactions and 146 genes.
The model file names no subsystems; reactions are grouped by the subsystem or pathway that their identifiers have in BiGG, VMH, KEGG or MetaCyc, so a group may be only a fragment of its pathway.

- 2 Hydroxymethyl phenol [extracellular space] + H+ [extracellular space] <=> 2 Hydroxymethyl phenol [cytosol] + H+ [cytosol]. 2  hydroxymethyl phenol transport inout via proton symport, no gene assigned.
- 2-Phosphoglycolate [extracellular space] + H+ [extracellular space] <=> 2-Phosphoglycolate [cytosol] + H+ [cytosol]. 2 Phosphoglycolate transport inout via proton symport, no gene assigned.
- 4-Hydroxy-benzyl alcohol [extracellular space] <=> 4-Hydroxy-benzyl alcohol [cytosol]. MNXR68734, no gene assigned.
- Trans 4 Hydroxy L proline [extracellular space] <=> Trans 4 Hydroxy L proline [cytosol]. Trans-4-Hydroxy-L-proline transport (transport mechanism unknown - evidence from biolog data), no gene assigned.
- 4-Hydroxy-L-threonine [extracellular space] <=> 4-Hydroxy-L-threonine [periplasm]. 4-hydroxy-L-threonine transport, encoded by CIOKGNMK_01340 or CIOKGNMK_01804 or CIOKGNMK_02784.
- Acetoacetate [extracellular space] <=> Acetoacetate [cytosol]. Acetoacetate transport (transport mechanism unknown - evidence from biolog data), no gene assigned.
- N-Acetyl-D-glucosamine [extracellular space] + Phosphoenolpyruvate [cytosol] => N-Acetyl-D-glucosamine 6-phosphate [cytosol] + Pyruvate [cytosol]. N-Acetyl-D-glucosamine transport via PEP:Pyr PTS, encoded by CIOKGNMK_02061 and CIOKGNMK_04152.
- D-Galactose [extracellular space] + Phosphoenolpyruvate [cytosol] <=> D-Galactose 6-phosphate [cytosol] + Pyruvate [cytosol]. Galactose transport via PTS, no gene assigned.
- N-Acetyl-D-mannosamine [extracellular space] + H+ [extracellular space] => N-Acetyl-D-mannosamine [cytosol] + H+ [cytosol]. N acetyl D mannosamine proton symport, no gene assigned.
- Ala-Gln [extracellular space] + ATP [cytosol] + H2O [cytosol] => ADP [cytosol] + Ala-Gln [cytosol] + H+ [cytosol] + Phosphate [cytosol]. Dipeptide transport via ABC system ala-gln, no gene assigned.
- L-alanylglycine [extracellular space] + ATP [cytosol] + H2O [cytosol] => ADP [cytosol] + L-alanylglycine [cytosol] + H+ [cytosol] + Phosphate [cytosol]. Dipeptide transport via ABC system ala-gly, no gene assigned.
- Ala-His [extracellular space] + ATP [cytosol] + H2O [cytosol] => ADP [cytosol] + Ala-His [cytosol] + H+ [cytosol] + Phosphate [cytosol]. Dipeptide transport via ABC system ala-his, no gene assigned.
- Ala-Leu [extracellular space] + ATP [cytosol] + H2O [cytosol] => ADP [cytosol] + Ala-Leu [cytosol] + H+ [cytosol] + Phosphate [cytosol]. Dipeptide transport via ABC system ala-leu, no gene assigned.
- Ala-L-Thr-L [extracellular space] + ATP [cytosol] + H2O [cytosol] => ADP [cytosol] + Ala-L-Thr-L [cytosol] + H+ [cytosol] + Phosphate [cytosol]. Dipeptide transport via ABC system ala-thr, no gene assigned.
- L-Alanine [extracellular space] + ATP [cytosol] + H2O [cytosol] => ADP [cytosol] + L-Alanine [cytosol] + H+ [cytosol] + Phosphate [cytosol]. L-alanine transport via ABC system, encoded by CIOKGNMK_03906 or CIOKGNMK_03907 or CIOKGNMK_04425.
- Arbutin 6-phosphate [extracellular space] <=> Arbutin 6-phosphate [cytosol]. ARBT6Pt, no gene assigned.
- Arbutin [extracellular space] + Phosphoenolpyruvate [cytosol] => Arbutin 6-phosphate [cytosol] + Pyruvate [cytosol]. Arbutin transport via PEPPyr PTS, encoded by CIOKGNMK_04152 or (CIOKGNMK_02061 and CIOKGNMK_04152).
- L-Arabinose [extracellular space] + H+ [extracellular space] => L-Arabinose [cytosol] + H+ [cytosol]. L-arabinose transport via proton symport, encoded by CIOKGNMK_02641 or CIOKGNMK_02950.
- L-Ascorbate [extracellular space] + Phosphoenolpyruvate [cytosol] => L-ascorbate-6-phosphate [cytosol] + Pyruvate [cytosol]. L-ascorbate transport via PEP:Pyr PTS, encoded by CIOKGNMK_04615 and CIOKGNMK_04616.
- L-Aspartate [extracellular space] + ATP [cytosol] + H2O [cytosol] => ADP [cytosol] + L-Aspartate [cytosol] + H+ [cytosol] + Phosphate [cytosol]. L-aspartate transport via ABC system (EC 3.6.3.21), encoded by CIOKGNMK_02104 or CIOKGNMK_03906 or CIOKGNMK_03907 or CIOKGNMK_04425 or (CIOKGNMK_02104 and CIOKGNMK_02941).
- L-Aspartate [extracellular space] + H+ [extracellular space] => L-Aspartate [cytosol] + H+ [cytosol]. L aspartate reversible transport via proton symport, encoded by CIOKGNMK_02167.
- ATP [cytosol] + Butanesulfonate [extracellular space] + H2O [cytosol] => ADP [cytosol] + Butanesulfonate [cytosol] + H+ [cytosol] + Phosphate [cytosol]. Butanesulfonate transport via ABC system, encoded by CIOKGNMK_00414 and CIOKGNMK_03326.
- ATP [cytosol] + Choline [extracellular space] + H2O [cytosol] => ADP [cytosol] + Choline [cytosol] + H+ [cytosol] + Phosphate [cytosol]. Choline transport via ABC system, encoded by CIOKGNMK_00408.
- Chromate [cytosol] + H+ [extracellular space] => Chromate [extracellular space] + H+ [cytosol]. Chromate transport out via proton antiport, no gene assigned.
- Cytosine [extracellular space] + H+ [extracellular space] => Cytosine [cytosol] + H+ [cytosol]. Cytosine transport in via proton symport, encoded by CIOKGNMK_00194 or CIOKGNMK_00855.
- ATP [cytosol] + L-Cysteine [extracellular space] + H2O [cytosol] => ADP [cytosol] + L-Cysteine [cytosol] + H+ [cytosol] + Phosphate [cytosol]. L-cysteine transport via ABC system (EC 3.6.3.21), encoded by CIOKGNMK_03906 or CIOKGNMK_03907 or CIOKGNMK_04425 or (CIOKGNMK_02756 and CIOKGNMK_03906 and CIOKGNMK_04071).
- Chloride [extracellular space] <=> Chloride [cytosol]. Major Facilitator(MFS) TCDB:2.A.1.14.6, encoded by CIOKGNMK_00537.
- Dodecanoate (n-C12:0) [periplasm] + H+ [periplasm] => Dodecanoate (n-C12:0) [cytosol] + H+ [cytosol]. Dodecanoate transport via proton symport, encoded by CIOKGNMK_01897.
- Ala L asp L [extracellular space] + ATP [cytosol] + H2O [cytosol] => ADP [cytosol] + Ala L asp L [cytosol] + H+ [cytosol] + Phosphate [cytosol]. Dipeptide transport via ABC system  ala asp, encoded by CIOKGNMK_02386.
- ATP [cytosol] + Gly glu L [extracellular space] + H2O [cytosol] => ADP [cytosol] + Gly glu L [cytosol] + H+ [cytosol] + Phosphate [cytosol]. Dipeptide transport via ABC system  gly glu, encoded by CIOKGNMK_02386.
- ATP [cytosol] + H2O [cytosol] + Met L ala L C8H16N2O3S [extracellular space] => ADP [cytosol] + H+ [cytosol] + Met L ala L C8H16N2O3S [cytosol] + Phosphate [cytosol]. Dipeptide transport via ABC system  met ala, encoded by CIOKGNMK_02386.
- ATP [cytosol] + Gly asp L [extracellular space] + H2O [cytosol] => ADP [cytosol] + Gly asp L [cytosol] + H+ [cytosol] + Phosphate [cytosol]. Dipeptide transport via ABC system  gly asp, encoded by CIOKGNMK_02386.
- ATP [cytosol] + Gly pro L C7H12N2O3 [extracellular space] + H2O [cytosol] => ADP [cytosol] + Gly pro L C7H12N2O3 [cytosol] + H+ [cytosol] + Phosphate [cytosol]. Dipeptide transport via ABC system  gly pro L, encoded by CIOKGNMK_02386.
- ATP [cytosol] + Cys Gly [extracellular space] + H2O [cytosol] => ADP [cytosol] + Cys Gly [cytosol] + H+ [cytosol] + Phosphate [cytosol]. Dipeptide transport via ABC system  cgly, encoded by CIOKGNMK_02386.
- Ala L glu L [extracellular space] + ATP [cytosol] + H2O [cytosol] => ADP [cytosol] + Ala L glu L [cytosol] + H+ [cytosol] + Phosphate [cytosol]. Dipeptide transport via ABC system  ala glu, encoded by CIOKGNMK_02386.
- ATP [cytosol] + Gly asn L [extracellular space] + H2O [cytosol] => ADP [cytosol] + Gly asn L [cytosol] + H+ [cytosol] + Phosphate [cytosol]. Dipeptide transport via ABC system  gly asn, encoded by CIOKGNMK_02386.
- 5'-deoxyribose [cytosol] => 5'-deoxyribose [extracellular space]. 5-Deoxy-D-ribose transport by diffusion, no gene assigned.
- 1-deoxy-D-xylulose [extracellular space] <=> 1-deoxy-D-xylulose [periplasm]. 1-deoxy-d-xyluose transport, encoded by CIOKGNMK_01340 or CIOKGNMK_01804 or CIOKGNMK_02784.
- ATP [cytosol] + Ethanesulfonate [extracellular space] + H2O [cytosol] => ADP [cytosol] + Ethanesulfonate [cytosol] + H+ [cytosol] + Phosphate [cytosol]. Ethanesulfonate transport via ABC system, encoded by CIOKGNMK_00414 and CIOKGNMK_03326.
- ATP [cytosol] + Fe2+ [extracellular space] + H2O [cytosol] => ADP [cytosol] + Fe2+ [cytosol] + H+ [cytosol] + Phosphate [cytosol]. Iron (II) transport via ABC system, encoded by CIOKGNMK_03234.
- ATP [cytosol] + Iron (Fe3+) [extracellular space] + H2O [cytosol] => ADP [cytosol] + Iron (Fe3+) [cytosol] + H+ [cytosol] + Phosphate [cytosol]. Iron (III) transport via ABC system (EC 3.6.3.30), encoded by CIOKGNMK_00212 or CIOKGNMK_00250.
- Iron (Fe3+) [extracellular space] <=> Iron (Fe3+) [cytosol]. Ferric iron uptake, plasma membrane, encoded by CIOKGNMK_03125 or (CIOKGNMK_03125 and CIOKGNMK_03126).
- Formate [extracellular space] + H+ [extracellular space] => Formate [cytosol] + H+ [cytosol]. Formate transport in via proton symport, encoded by CIOKGNMK_05030.
- D-Fructose [extracellular space] + Phosphoenolpyruvate [cytosol] => D-Fructose 1-phosphate [cytosol] + Pyruvate [cytosol]. D-fructose transport via PEP:Pyr PTS, encoded by CIOKGNMK_00244 or CIOKGNMK_04067 or (CIOKGNMK_02061 and CIOKGNMK_04152) or (CIOKGNMK_00244 and CIOKGNMK_02061 and CIOKGNMK_04152).
- D-Fructose [periplasm] + H+ [periplasm] => D-Fructose [cytosol] + H+ [cytosol]. D-fructose transport in via proton symport (periplasm), encoded by CIOKGNMK_00378.
- L-Fucose [extracellular space] <=> L-Fucose [cytosol]. L-Fucose transport (transport mechanism unknown - evidence from biolog data), no gene assigned.
- D-Galactonate [extracellular space] + H+ [extracellular space] => D-Galactonate [cytosol] + H+ [cytosol]. D-galactonate transport via proton symport, reversible, encoded by CIOKGNMK_02471.
- D-Galacturonate [extracellular space] + H+ [extracellular space] => D-Galacturonate [cytosol] + H+ [cytosol]. D-galacturonate transport via proton symport, reversible, encoded by CIOKGNMK_01710 or CIOKGNMK_02654.
- D-Galactose [extracellular space] + H+ [extracellular space] => D-Galactose [cytosol] + H+ [cytosol]. D galactose transport in via proton symport, encoded by CIOKGNMK_01200 or CIOKGNMK_02950.
- D-Glucosamine [extracellular space] + Phosphoenolpyruvate [cytosol] => D-Glucosamine 6-phosphate [cytosol] + Pyruvate [cytosol]. D-glucosamine transport via PEP:Pyr PTS, encoded by CIOKGNMK_02061 and CIOKGNMK_04152.
- ATP [cytosol] + Gamma-butyrobetaine [extracellular space] + H2O [cytosol] => ADP [cytosol] + Gamma-butyrobetaine [cytosol] + H+ [cytosol] + Phosphate [cytosol]. Gamma butyrobetaine transport in via ABC system, no gene assigned.
- D Gluconate [extracellular space] + H+ [extracellular space] => D Gluconate [cytosol] + H+ [cytosol]. D gluconate transport via proton symport, no gene assigned.
- D-Gluconate [extracellular space] + H+ [extracellular space] => D-Gluconate [cytosol] + H+ [cytosol]. D-gluconate transport via proton symport, reversible, encoded by CIOKGNMK_01636.
- D-Glucuronate [extracellular space] + H+ [extracellular space] => D-Glucuronate [cytosol] + H+ [cytosol]. D-glucuronate transport via proton symport, reversible, encoded by CIOKGNMK_01710 or CIOKGNMK_02654.
- ATP [cytosol] + D-Glucose [extracellular space] + H2O [cytosol] => ADP [cytosol] + D-Glucose [cytosol] + H+ [cytosol] + Phosphate [cytosol]. D-glucose transport via ABC system (EC 3.6.3.17), encoded by CIOKGNMK_00352 or CIOKGNMK_03060 or (CIOKGNMK_00354 and CIOKGNMK_00355 and CIOKGNMK_03060) or (CIOKGNMK_00355 and CIOKGNMK_03060 and CIOKGNMK_03061).
- D-Glucose [extracellular space] + Phosphoenolpyruvate [cytosol] => D-Glucose 6-phosphate [cytosol] + Pyruvate [cytosol]. D-glucose transport via PEP:Pyr PTS, encoded by CIOKGNMK_00137 or (CIOKGNMK_02061 and CIOKGNMK_04152).
- ATP [cytosol] + L-Glutamine [extracellular space] + H2O [cytosol] => ADP [cytosol] + L-Glutamine [cytosol] + H+ [cytosol] + Phosphate [cytosol]. L-glutamine transport via ABC system (EC 3.6.3.21), encoded by CIOKGNMK_03906 or CIOKGNMK_03907 or CIOKGNMK_04358 or CIOKGNMK_04425 or (CIOKGNMK_02103 and CIOKGNMK_03907) or (CIOKGNMK_02940 and CIOKGNMK_03907) or (CIOKGNMK_02094 and CIOKGNMK_02103 and CIOKGNMK_02104 and CIOKGNMK_02940).
- ATP [cytosol] + L-Glutamate [extracellular space] + H2O [cytosol] => ADP [cytosol] + L-Glutamate [cytosol] + H+ [cytosol] + Phosphate [cytosol]. L-glutamate transport via ABC system (EC 3.6.3.21), encoded by CIOKGNMK_02104 or CIOKGNMK_03906 or CIOKGNMK_03907 or CIOKGNMK_04425 or (CIOKGNMK_02104 and CIOKGNMK_02941).
- L-Glutamate [extracellular space] + Sodium [extracellular space] => L-Glutamate [cytosol] + Sodium [cytosol]. Na+/glutamate symport, encoded by CIOKGNMK_03662.
- Glycerol 3-phosphate [extracellular space] + H+ [extracellular space] => Glycerol 3-phosphate [cytosol] + H+ [cytosol]. Glycerol 3 phosphate transport in via proton symport, encoded by CIOKGNMK_03105.
- ATP [cytosol] + Glycine betaine [extracellular space] + H2O [cytosol] => ADP [cytosol] + Glycine betaine [cytosol] + H+ [cytosol] + Phosphate [cytosol]. Glycine betaine transport via ABC system, encoded by CIOKGNMK_00408 or CIOKGNMK_00593.
- ATP [cytosol] + Glycerol 3-phosphate [extracellular space] + H2O [cytosol] => ADP [cytosol] + Glycerol 3-phosphate [cytosol] + H+ [cytosol] + Phosphate [cytosol]. Sn-Glycerol 3-phosphate transport via ABC system (EC 3.6.3.20), encoded by (CIOKGNMK_00353 and CIOKGNMK_00836) or (CIOKGNMK_03059 and CIOKGNMK_04292).
- Glycerol 3-phosphate [extracellular space] + Phosphate [cytosol] => Glycerol 3-phosphate [cytosol] + Phosphate [extracellular space]. Glycerol-3-phosphate : phosphate antiporter, encoded by CIOKGNMK_03105.
- ATP [cytosol] + Gly-Cys [extracellular space] + H2O [cytosol] => ADP [cytosol] + Gly-Cys [cytosol] + Phosphate [cytosol]. Gly-Cys ABC transporters, no gene assigned.
- ATP [cytosol] + Gly-Gln [extracellular space] + H2O [cytosol] => ADP [cytosol] + Gly-Gln [cytosol] + H+ [cytosol] + Phosphate [cytosol]. Dipeptide transport via ABC system gly-gln, no gene assigned.
- ATP [cytosol] + Gly-Leu [extracellular space] + H2O [cytosol] => ADP [cytosol] + Gly-Leu [cytosol] + Phosphate [cytosol]. Gly-Leu ABC transporters, no gene assigned.
- ATP [cytosol] + Gly-Met [extracellular space] + H2O [cytosol] => ADP [cytosol] + Gly-Met [cytosol] + H+ [cytosol] + Phosphate [cytosol]. Dipeptide transport via ABC system gly-met, no gene assigned.
- ATP [cytosol] + Gly-Phe [extracellular space] + H2O [cytosol] => ADP [cytosol] + Gly-Phe [cytosol] + Phosphate [cytosol]. Gly-Phe ABC transporters, no gene assigned.
- ATP [cytosol] + Gly-Tyr [extracellular space] + H2O [cytosol] => ADP [cytosol] + Gly-Tyr [cytosol] + Phosphate [cytosol]. Gly-Try ABC transporters, no gene assigned.
- ATP [cytosol] + Glycine [periplasm] + H2O [cytosol] => ADP [cytosol] + Glycine [cytosol] + H+ [cytosol] + Phosphate [cytosol]. Glycine transport via ABC system, encoded by CIOKGNMK_04817 and CIOKGNMK_04818 and CIOKGNMK_04819 and CIOKGNMK_04820.
- ATP [cytosol] + Reduced glutathione [extracellular space] + H2O [cytosol] => ADP [cytosol] + Reduced glutathione [cytosol] + H+ [cytosol] + Phosphate [cytosol]. Glutathione transport, encoded by CIOKGNMK_00402 or CIOKGNMK_01619 or (CIOKGNMK_00402 and CIOKGNMK_01571) or (CIOKGNMK_02104 and CIOKGNMK_03906) or (CIOKGNMK_02756 and CIOKGNMK_03906).
- L-gulonate [extracellular space] <=> L-gulonate [periplasm]. L-gulonate transport, encoded by CIOKGNMK_01340 or CIOKGNMK_01804 or CIOKGNMK_02784.
- Hydrogen sulfide [cytosol] <=> Hydrogen sulfide [extracellular space]. H2s transport (diffusion), spontaneous (no gene).
- H+ [periplasm] + Hexadecanoate (n-C16:0) [periplasm] => H+ [cytosol] + Hexadecanoate (n-C16:0) [cytosol]. Hexadecanoate transport via proton symport, encoded by CIOKGNMK_01886.
- ATP [cytosol] + H2O [cytosol] + Hexanesulfonate [extracellular space] => ADP [cytosol] + H+ [cytosol] + Hexanesulfonate [cytosol] + Phosphate [cytosol]. Hexanesulfonate transport via ABC system, encoded by CIOKGNMK_00414 and CIOKGNMK_03326.
- Mercury charged 2 [extracellular space] <=> Mercury charged 2 [cytosol]. Mercury transport, no gene assigned.
- ATP [cytosol] + H2O [cytosol] + L-Histidine [extracellular space] => ADP [cytosol] + H+ [cytosol] + L-Histidine [cytosol] + Phosphate [cytosol]. L-histidine transport via ABC system (EC 3.6.3.21), encoded by CIOKGNMK_01234 or CIOKGNMK_01660 or CIOKGNMK_02982 or CIOKGNMK_03906 or CIOKGNMK_03907 or CIOKGNMK_04425.
- 4-Hydroxyphenylacetate [extracellular space] + H+ [extracellular space] => 4-Hydroxyphenylacetate [cytosol] + H+ [cytosol]. Ydroxyphenylacetate transport in via proton symporter, encoded by CIOKGNMK_04431.
- H+ [extracellular space] + Hydroquinone [extracellular space] <=> H+ [cytosol] + Hydroquinone [cytosol]. Hydroquinone transport inout via proton symport, no gene assigned.
- Indole 3 acetaldehyde [cytosol] <=> Indole 3 acetaldehyde [extracellular space]. Indoleacetaldehyde transport  extracellular, no gene assigned.
- ATP [cytosol] + H2O [cytosol] + L-Isoleucine [extracellular space] => ADP [cytosol] + H+ [cytosol] + L-Isoleucine [cytosol] + Phosphate [cytosol]. L-isoleucine transport via ABC system, encoded by CIOKGNMK_03906 or CIOKGNMK_03907 or CIOKGNMK_04425.
- H+ [extracellular space] + L-Isoleucine [extracellular space] => H+ [cytosol] + L-Isoleucine [cytosol]. L isoleucine reversible transport via proton symport, encoded by CIOKGNMK_00238 or CIOKGNMK_02966.
- ATP [cytosol] + H2O [cytosol] + Myo-Inositol [extracellular space] => ADP [cytosol] + H+ [cytosol] + Myo-Inositol [cytosol] + Phosphate [cytosol]. Inositol transport in via ABC transport, encoded by CIOKGNMK_00411.
- H+ [extracellular space] + Myo-Inositol [extracellular space] => H+ [cytosol] + Myo-Inositol [cytosol]. Inositol transport in via proton symport, encoded by CIOKGNMK_00379 or CIOKGNMK_01255.
- ATP [cytosol] + H2O [cytosol] + Isethionate [extracellular space] => ADP [cytosol] + H+ [cytosol] + Isethionate [cytosol] + Phosphate [cytosol]. Isethionate transport via ABC system, encoded by CIOKGNMK_00414 and CIOKGNMK_03326.
- ATP [cytosol] + H2O [cytosol] + Lactose [extracellular space] => ADP [cytosol] + H+ [cytosol] + Lactose [cytosol] + Phosphate [cytosol]. Lactose transport via ABC system (import), encoded by CIOKGNMK_03060.
- L-Cysteate [extracellular space] + ATP [cytosol] + H2O [cytosol] => L-Cysteate [cytosol] + ADP [cytosol] + H+ [cytosol] + Phosphate [cytosol]. Cysteate transport via ABC system, encoded by CIOKGNMK_00414 and CIOKGNMK_03326.
- ATP [cytosol] + H2O [cytosol] + L-Leucine [extracellular space] => ADP [cytosol] + H+ [cytosol] + L-Leucine [cytosol] + Phosphate [cytosol]. L-leucine transport via ABC system, encoded by CIOKGNMK_03906 or CIOKGNMK_03907 or CIOKGNMK_04425.
- L-Leucine [periplasm] + Sodium [periplasm] <=> L-Leucine [cytosol] + Sodium [cytosol]. L-leucine transport in via sodium symport, encoded by CIOKGNMK_02847.
- H+ [extracellular space] + L-Leucine [extracellular space] => H+ [cytosol] + L-Leucine [cytosol]. L leucine reversible transport via proton symport, encoded by CIOKGNMK_00238 or CIOKGNMK_02966.
- H+ [extracellular space] + L-Lysine [cytosol] => H+ [cytosol] + L-Lysine [extracellular space]. L lysine transport out via proton antiport reversible, encoded by CIOKGNMK_00152.
- ATP [cytosol] + H2O [cytosol] + Maltoheptaose [extracellular space] => ADP [cytosol] + H+ [cytosol] + Maltoheptaose [cytosol] + Phosphate [cytosol]. MALTHPabc, encoded by CIOKGNMK_00354 and CIOKGNMK_00355 and CIOKGNMK_03060.
- ATP [cytosol] + H2O [cytosol] + Maltohexaose [extracellular space] => ADP [cytosol] + H+ [cytosol] + Maltohexaose [cytosol] + Phosphate [cytosol]. Maltohexaose transport via ABC system, encoded by CIOKGNMK_00354 and CIOKGNMK_00355.
- ATP [cytosol] + H2O [cytosol] + Maltotriose [extracellular space] => ADP [cytosol] + H+ [cytosol] + Maltotriose [cytosol] + Phosphate [cytosol]. Maltotriose transport via ABC system (EC 3.6.3), encoded by CIOKGNMK_00352 or (CIOKGNMK_00354 and CIOKGNMK_00355).
- ATP [cytosol] + H2O [cytosol] + Maltose [extracellular space] => ADP [cytosol] + H+ [cytosol] + Maltose [cytosol] + Phosphate [cytosol]. Maltose transport via ABC system (EC 3.6.3.19), encoded by CIOKGNMK_00352 or CIOKGNMK_00353 or CIOKGNMK_00354 or CIOKGNMK_00355 or CIOKGNMK_02131 or CIOKGNMK_03060 or (CIOKGNMK_00354 and CIOKGNMK_00355 and CIOKGNMK_03060) or (CIOKGNMK_00355 and CIOKGNMK_03060 and CIOKGNMK_03061).
- Maltose [extracellular space] + Phosphoenolpyruvate [cytosol] => Maltose 6'-phosphate [cytosol] + Pyruvate [cytosol]. Maltose transport via PEP:Pyr PTS, encoded by CIOKGNMK_00137 or (CIOKGNMK_02061 and CIOKGNMK_04152).
- L-Malate [extracellular space] + Sodium [extracellular space] => L-Malate [periplasm] + Sodium [periplasm]. Na+/malate symporter, no gene assigned.
- H+ [extracellular space] + D-Mannose 1-phosphate [extracellular space] <=> H+ [cytosol] + D-Mannose 1-phosphate [cytosol]. MAN1P transport inout via proton symport, no gene assigned.
- D-Mannose [extracellular space] + Phosphoenolpyruvate [cytosol] => D-Mannose 6-phosphate [cytosol] + Pyruvate [cytosol]. D-mannose transport via PEP:Pyr PTS, encoded by CIOKGNMK_04067 or (CIOKGNMK_04066 and CIOKGNMK_04067) or (CIOKGNMK_00243 and CIOKGNMK_02061 and CIOKGNMK_04152).
- ATP [cytosol] + H2O [cytosol] + D-Methionine [extracellular space] => ADP [cytosol] + H+ [cytosol] + D-Methionine [cytosol] + Phosphate [cytosol]. D-methionine transport via ABC system, encoded by CIOKGNMK_01609 or CIOKGNMK_01610 or CIOKGNMK_02953 or (CIOKGNMK_01946 and CIOKGNMK_02667) or (CIOKGNMK_02238 and CIOKGNMK_02952) or (CIOKGNMK_04422 and CIOKGNMK_04423 and CIOKGNMK_04424 and CIOKGNMK_04425).
- ATP [cytosol] + H2O [cytosol] + L methionine R oxide [extracellular space] => ADP [cytosol] + H+ [cytosol] + L methionine R oxide [cytosol] + Phosphate [cytosol]. L methionine R oxide transport via ABC system, encoded by CIOKGNMK_01609 or (CIOKGNMK_04422 and CIOKGNMK_04423 and CIOKGNMK_04424 and CIOKGNMK_04425).
- ATP [cytosol] + H2O [cytosol] + L Methionine S oxide [extracellular space] => ADP [cytosol] + H+ [cytosol] + L Methionine S oxide [cytosol] + Phosphate [cytosol]. L methionine S oxide transport via ABC system, encoded by CIOKGNMK_01609 or (CIOKGNMK_04422 and CIOKGNMK_04423 and CIOKGNMK_04424 and CIOKGNMK_04425).
- ATP [cytosol] + H2O [cytosol] + L-Methionine [extracellular space] => ADP [cytosol] + H+ [cytosol] + L-Methionine [cytosol] + Phosphate [cytosol]. L-methionine transport via ABC system, encoded by CIOKGNMK_01608 or CIOKGNMK_01609 or CIOKGNMK_01610 or CIOKGNMK_02238 or CIOKGNMK_02951 or CIOKGNMK_03906 or CIOKGNMK_03907 or CIOKGNMK_04425 or (CIOKGNMK_01608 and CIOKGNMK_02951) or (CIOKGNMK_02238 and CIOKGNMK_02952) or (CIOKGNMK_04422 and CIOKGNMK_04423 and CIOKGNMK_04424 and CIOKGNMK_04425).
- Magnesium [cytosol] <=> Magnesium [extracellular space]. Magnesium transport in/out via permease (no H+), encoded by CIOKGNMK_00977 or CIOKGNMK_01184.
- D-Mannitol 1-phosphate [extracellular space] <=> D-Mannitol 1-phosphate [cytosol]. D-Mannitol 1-phosphate transport (transport mechanism unknown - evidence from biolog data), no gene assigned.
- D-Mannitol [extracellular space] + Phosphoenolpyruvate [cytosol] => D-Mannitol 1-phosphate [cytosol] + Pyruvate [cytosol]. Mannitol transport via PEP:Pyr PTS, encoded by CIOKGNMK_04065 or (CIOKGNMK_02061 and CIOKGNMK_04152).
- ATP [cytosol] + H2O [cytosol] + Manganese [extracellular space] => ADP [cytosol] + H+ [cytosol] + Manganese [cytosol] + Phosphate [cytosol]. Manganese transport via ABC system (EC 3.6.3.35), encoded by CIOKGNMK_02190 or (CIOKGNMK_02911 and CIOKGNMK_02913) or (CIOKGNMK_02912 and CIOKGNMK_02913) or (CIOKGNMK_02911 and CIOKGNMK_02912 and CIOKGNMK_02913).
- ATP [cytosol] + H2O [cytosol] + Methanesulfonate [extracellular space] => ADP [cytosol] + H+ [cytosol] + Methanesulfonate [cytosol] + Phosphate [cytosol]. Methanesulfonate transport via ABC system, encoded by CIOKGNMK_00414 and CIOKGNMK_03326.
- 4 H+ [cytosol] + Sodium [cytosol] + NADH [cytosol] + Ubiquinone-8 [cytosol] => 3 H+ [periplasm] + Sodium [periplasm] + NAD+ [cytosol] + Ubiquinol-8 [cytosol]. NADH: quinone oxidoreductas, NQR-type, encoded by CIOKGNMK_04890.
- ATP [cytosol] + H2O [cytosol] + Nickel [extracellular space] => ADP [cytosol] + H+ [cytosol] + Nickel [cytosol] + Phosphate [cytosol]. Nickel transport via ABC system (EC 3.6.3.24), encoded by CIOKGNMK_00400.
- H+ [periplasm] + Octadecanoate (n-C18:0) [periplasm] => H+ [cytosol] + Octadecanoate (n-C18:0) [cytosol]. Octadecanoate transport via proton symport, encoded by CIOKGNMK_01887.
- H+ [periplasm] + Octadecenoate (n-C18:1) [periplasm] => H+ [cytosol] + Octadecenoate (n-C18:1) [cytosol]. Octadecenoate transport via proton symport, encoded by CIOKGNMK_01887.
- Phenylethyl alcohol [cytosol] <=> Phenylethyl alcohol [extracellular space]. Phenylethylalcohol transport, no gene assigned.
- Pimelate [extracellular space] => Pimelate [cytosol]. PIMEtr, no gene assigned.
- ATP [cytosol] + H2O [cytosol] + Phosphate [extracellular space] => ADP [cytosol] + H+ [cytosol] + 2 Phosphate [cytosol]. Phosphate transport via ABC system (EC 3.6.3.27), encoded by CIOKGNMK_04307.
- 3 Sodium [extracellular space] + Phosphate [extracellular space] => 3 Sodium [cytosol] + Phosphate [cytosol]. Phosphate transport in/out via three Na+ symporter, encoded by CIOKGNMK_04716.
- Propanoyl phosphate [extracellular space] <=> Propanoyl phosphate [cytosol]. Propanoyl phosphate transport (transport mechanism unknown - evidence from biolog data), no gene assigned.
- ATP [cytosol] + H2O [cytosol] + Proline-histidine-glutamine tripeptide [extracellular space] => ADP [cytosol] + H+ [cytosol] + Phosphate [cytosol] + Proline-histidine-glutamine tripeptide [cytosol]. Tripeptide Opp3 transport, encoded by CIOKGNMK_00638 and CIOKGNMK_00639.
- ATP [cytosol] + H2O [cytosol] + L-Proline [extracellular space] => ADP [cytosol] + H+ [cytosol] + Phosphate [cytosol] + L-Proline [cytosol]. L-proline transport via ABC system, encoded by CIOKGNMK_00408 or CIOKGNMK_00593 or CIOKGNMK_03906 or CIOKGNMK_03907 or CIOKGNMK_04425.
- ATP [cytosol] + H2O [cytosol] + Putrescine [extracellular space] => ADP [cytosol] + H+ [cytosol] + Phosphate [cytosol] + Putrescine [cytosol]. Putrescine transport via ABC system (EC 3.6.3.31), encoded by CIOKGNMK_00250 or CIOKGNMK_02215 or CIOKGNMK_04292 or (CIOKGNMK_00250 and CIOKGNMK_00257) or (CIOKGNMK_00411 and CIOKGNMK_04293) or (CIOKGNMK_00250 and CIOKGNMK_00256 and CIOKGNMK_00257).
- ATP [cytosol] + H2O [cytosol] + L-Rhamnose [extracellular space] => ADP [cytosol] + H+ [cytosol] + Phosphate [cytosol] + L-Rhamnose [cytosol]. L-rhamnose transport (ATP-dependent), encoded by CIOKGNMK_02386 and CIOKGNMK_02387.
- N Ribosylnicotinamide [extracellular space] => N Ribosylnicotinamide [periplasm]. Nicotinamide riboside transport into periplasm, no gene assigned.
- N Ribosylnicotinamide [periplasm] => N Ribosylnicotinamide [cytosol]. Nicotinamide riboside transport, encoded by CIOKGNMK_01139.
- Phosphoenolpyruvate [cytosol] + Salicin [extracellular space] => Pyruvate [cytosol] + Salicin 6-phosphate [cytosol]. Salicin transport via PEP:Pyr PTS, encoded by CIOKGNMK_04152 or (CIOKGNMK_02061 and CIOKGNMK_04152).
- ATP [cytosol] + H2O [cytosol] + Serine-glutamine-glycine tripeptide [extracellular space] => ADP [cytosol] + H+ [cytosol] + Phosphate [cytosol] + Serine-glutamine-glycine tripeptide [cytosol]. Tripeptide transport, encoded by CIOKGNMK_00638 and CIOKGNMK_00639.
- H+ [extracellular space] + Shikimate [extracellular space] => H+ [cytosol] + Shikimate [cytosol]. SKMt2, encoded by CIOKGNMK_04502.
- H+ [extracellular space] + Sulfate [extracellular space] => H+ [cytosol] + Sulfate [cytosol]. Sulfate transport in via proton symport, encoded by CIOKGNMK_01407 or CIOKGNMK_01744.
- ATP [cytosol] + H2O [cytosol] + Spermidine [extracellular space] => ADP [cytosol] + H+ [cytosol] + Phosphate [cytosol] + Spermidine [cytosol]. Spermidine transport via ABC system (EC 3.6.3.31), encoded by CIOKGNMK_00250 or (CIOKGNMK_00250 and CIOKGNMK_00257) or (CIOKGNMK_00411 and CIOKGNMK_04293).
- Staphyloferrin A [cytosol] => Staphyloferrin A [extracellular space]. STFRNAt, encoded by CIOKGNMK_00871.
- Staphyloferrin B [cytosol] => Staphyloferrin B [extracellular space]. STFRNBt, encoded by CIOKGNMK_02140.
- ATP [cytosol] + H2O [cytosol] + Sucrose [periplasm] => ADP [cytosol] + H+ [cytosol] + Phosphate [cytosol] + Sucrose [cytosol]. Sucrose ABC transporter (periplasm), encoded by CIOKGNMK_00355.
- Phosphoenolpyruvate [cytosol] + Sucrose [extracellular space] => Pyruvate [cytosol] + Sucrose 6-phosphate [cytosol]. Sucrose transport via PEP:Pyr PTS, encoded by CIOKGNMK_02061 and CIOKGNMK_04152.
- ATP [cytosol] + H2O [cytosol] + Sulfoacetate [extracellular space] => ADP [cytosol] + H+ [cytosol] + Phosphate [cytosol] + Sulfoacetate [cytosol]. Sulfoacetate transport via ABC system, encoded by CIOKGNMK_00414 and CIOKGNMK_03326.
- ATP [cytosol] + H2O [cytosol] + Sulfate [extracellular space] => ADP [cytosol] + H+ [cytosol] + Phosphate [cytosol] + Sulfate [cytosol]. Sulfate transport via ABC system (EC 3.6.3.25), encoded by CIOKGNMK_00082 or CIOKGNMK_00211 or CIOKGNMK_04292 or (CIOKGNMK_00082 and CIOKGNMK_02213).
- Sulfur [extracellular space] <=> Sulfur [cytosol]. Sulfur diffusion, spontaneous (no gene).
- D-tartrate [extracellular space] <=> D-tartrate [cytosol]. D-tartrate transport (transport mechanism unknown - evidence from biolog data), no gene assigned.
- L-tartrate [extracellular space] <=> L-tartrate [cytosol]. L-tartrate transport (transport mechanism unknown - evidence from biolog data), no gene assigned.
- ATP [cytosol] + H2O [cytosol] + Taurine [extracellular space] => ADP [cytosol] + H+ [cytosol] + Phosphate [cytosol] + Taurine [cytosol]. Taurine transport via ABC system (EC 3.6.3.36), encoded by CIOKGNMK_00414 or CIOKGNMK_03325 or (CIOKGNMK_00040 and CIOKGNMK_00756) or (CIOKGNMK_00040 and CIOKGNMK_02946) or (CIOKGNMK_00414 and CIOKGNMK_03326).
- H+ [extracellular space] + Thymine [extracellular space] => H+ [cytosol] + Thymine [cytosol]. Thymine transport inout via proton symport, no gene assigned.
- ATP [cytosol] + H2O [cytosol] + Trehalose [extracellular space] => ADP [cytosol] + H+ [cytosol] + Phosphate [cytosol] + Trehalose [cytosol]. Trehalose  transport via ABC system, encoded by CIOKGNMK_00354 and CIOKGNMK_00355 and CIOKGNMK_03060.
- Phosphoenolpyruvate [cytosol] + Trehalose [extracellular space] => Pyruvate [cytosol] + Alpha,alpha'-Trehalose 6-phosphate [cytosol]. Trehalose transport via PEP:Pyr PTS (EC 2.7.1.69), encoded by CIOKGNMK_01013 or (CIOKGNMK_02061 and CIOKGNMK_04152).
- H+ [periplasm] + Tetradecanoate (n-C14:0) [periplasm] => H+ [cytosol] + Tetradecanoate (n-C14:0) [cytosol]. Tetradecanoate transport via proton symport, encoded by CIOKGNMK_01897.
- Trithionate [extracellular space] => Trithionate [periplasm]. Trithionate transport, no gene assigned.
- H+ [extracellular space] + Uracil [extracellular space] => H+ [cytosol] + Uracil [cytosol]. Uracil transport in via proton symport, encoded by CIOKGNMK_00194 or CIOKGNMK_00855.
- ATP [cytosol] + H2O [cytosol] + L-Valine [extracellular space] => ADP [cytosol] + H+ [cytosol] + Phosphate [cytosol] + L-Valine [cytosol]. L-valine transport via ABC system, encoded by CIOKGNMK_03906 or CIOKGNMK_03907 or CIOKGNMK_04425.
- H+ [extracellular space] + L-Valine [extracellular space] => H+ [cytosol] + L-Valine [cytosol]. L valine reversible transport via proton symport, encoded by CIOKGNMK_00238 or CIOKGNMK_02966.
- ATP [cytosol] + H2O [cytosol] + D-Xylose [extracellular space] => ADP [cytosol] + H+ [cytosol] + Phosphate [cytosol] + D-Xylose [cytosol]. D-xylose transport via ABC system, encoded by (CIOKGNMK_02386 and CIOKGNMK_02387) or (CIOKGNMK_00063 and CIOKGNMK_00296 and CIOKGNMK_03643).
- H+ [extracellular space] + D-Xylose [extracellular space] => H+ [cytosol] + D-Xylose [cytosol]. D-xylose transport in via proton symport, encoded by CIOKGNMK_01200 or CIOKGNMK_02950.
- ATP [cytosol] + H2O [cytosol] + Zinc [extracellular space] => ADP [cytosol] + H+ [cytosol] + Phosphate [cytosol] + Zinc [cytosol]. Zinc transport via ABC system (EC 3.6.3.5), encoded by CIOKGNMK_01149 and CIOKGNMK_04321.
- R Acetoin [extracellular space] + ATP [cytosol] + H2O [cytosol] => R Acetoin [cytosol] + ADP [cytosol] + H+ [cytosol] + Phosphate [cytosol]. Acetoin transport via ABC system, encoded by CIOKGNMK_03849 or (CIOKGNMK_01504 and CIOKGNMK_01505).
- R Acetoin [cytosol] + ATP [cytosol] + H2O [cytosol] => R Acetoin [extracellular space] + ADP [cytosol] + H+ [cytosol] + Phosphate [cytosol]. Acetoin efflux  via ABC system, encoded by CIOKGNMK_01504 and CIOKGNMK_01505.
- ATP [cytosol] + Calcium [cytosol] + H2O [cytosol] => ADP [cytosol] + Calcium [extracellular space] + H+ [cytosol] + Phosphate [cytosol]. Calcium efflux  via ABC system (EC 3.6.3.8), encoded by CIOKGNMK_00601.
- Calcium [extracellular space] + Citrate [extracellular space] + H+ [extracellular space] => Calcium [cytosol] + Citrate [cytosol] + H+ [cytosol]. Citrate transport in via Ca complex, encoded by CIOKGNMK_00424.
- Co2+ [cytosol] <=> Co2+ [extracellular space]. Cobalt (Co+2) transport via diffusion (extracellular to cytoplasm), encoded by CIOKGNMK_01184.
- ATP [cytosol] + Co2+ [extracellular space] + H2O [cytosol] => ADP [cytosol] + Co2+ [cytosol] + H+ [cytosol] + Phosphate [cytosol]. Cobalt transport via ABC system, encoded by CIOKGNMK_01257.
- ATP [cytosol] + H2O [cytosol] + Molybdate [extracellular space] => ADP [cytosol] + H+ [cytosol] + Molybdate [cytosol] + Phosphate [cytosol]. Molybdate transport via ABC system (EC 3.6.3.29), encoded by CIOKGNMK_00211 or CIOKGNMK_03016 or CIOKGNMK_04294.
- ATP [cytosol] + H2O [cytosol] + Molybdate [cytosol] => ADP [cytosol] + H+ [cytosol] + Molybdate [extracellular space] + Phosphate [cytosol]. T06232b (EC 3.6.3.29), encoded by CIOKGNMK_03016.
- ATP [cytosol] + H2O [cytosol] + D-Ribose [extracellular space] => ADP [cytosol] + H+ [cytosol] + Phosphate [cytosol] + D-Ribose [cytosol]. D-ribose transport via ABC system (EC 3.6.3.17), encoded by CIOKGNMK_02775 or CIOKGNMK_03060 or (CIOKGNMK_01580 and CIOKGNMK_01581) or (CIOKGNMK_00063 and CIOKGNMK_00064 and CIOKGNMK_01582) or (CIOKGNMK_00064 and CIOKGNMK_01581 and CIOKGNMK_01582) or (CIOKGNMK_00354 and CIOKGNMK_00355 and CIOKGNMK_03060) or (CIOKGNMK_00355 and CIOKGNMK_03060 and CIOKGNMK_03061) or (CIOKGNMK_00522 and CIOKGNMK_03215 and CIOKGNMK_03642) or (CIOKGNMK_00885 and CIOKGNMK_03214 and CIOKGNMK_03642).
- ATP [cytosol] + H2O [cytosol] + D-Ribose [cytosol] => ADP [cytosol] + H+ [cytosol] + Phosphate [cytosol] + D-Ribose [extracellular space]. D ribose transport out via ABC system, encoded by CIOKGNMK_00064 and CIOKGNMK_01581 and CIOKGNMK_01582.

Subsystem: Transport